Pathway: Two-component system - Psychromonas sp. GE-S-Ul-11
KEGG pathway psys02020
Organism: Psychromonas sp. GE-S-Ul-11 (Prokaryotes > Bacteria > other Gammaproteobacteria > Psychromonas)
Derived from the reference map by orthology, which does not show that the pathway is active here.
Only part of this genome's gene assignments is listed here.
Class: Environmental Information Processing > Signal transduction

Genes
csrA (ACJ3XG_10725): carbon storage regulator [K03563]
glnB (ACJ3XG_05315): nitrogen regulatory protein P-II 1 [K04751]
crp (ACJ3XG_08770): CRP/FNR family transcriptional regulator, cyclic AMP receptor protein [K10914]
